Biotin metabolism in Ruminococcus sp. 5_1_39BFAA
Subsystem of AGORA 1.03 Ruminococcus sp. 5_1_39BFAA, a genome-scale metabolic model of Ruminococcus sp. 5_1_39BFAA. It holds 5 reactions and 9 genes.

1. adenosylmethionine-8-amino-7-oxononanoate transaminase (AMAOTr), EC 2.6.1.62
   8-Amino-7-oxononanoate + S-Adenosyl-L-methionine <-> S-Adenosyl-4-methylthio-2-oxobutanoate + 7,8-Diaminononanoate  (cytosol)
   Genes: 457412.4.peg.3401

2. dethiobiotin synthase (DBTS), EC 6.3.3.3
   ATP + CO2 + 7,8-Diaminononanoate -> ADP + Dethiobiotin + 3 H+ + phosphate  (cytosol)
   Genes: 457412.4.peg.3402

3. Biotin synthase (BTS4), EC 2.8.1.6
   S-Adenosyl-L-methionine + Dethiobiotin + Sulfur -> Biotin + 5-Deoxyadenosine + H+ + L-methionine  (cytosol)
   Genes: 457412.4.peg.3403

4. biotin-[acetyl-CoA-carboxylase] ligase, irreversible (BACCLi)
   Biotinyl-5-AMP + Diphosphate -> ATP + Biotin + H+  (cytosol)
   Genes: 457412.4.peg.2654 or 457412.4.peg.3124

5. biotin-carboxyl-carrier-protein:carbon-dioxide ligase (ADP-forming) (BTNCLi)
   Holocarboxylase (biotin covalent bound to Lys residue of apoC) + ATP + Bicarbonate -> ADP + Carboxybiotin-carboxyl-carrier protein + H+ + phosphate  (cytosol)
   Genes: (457412.4.peg.2654 and 457412.4.peg.3004 and 457412.4.peg.3005) or (457412.4.peg.2654 and 457412.4.peg.686 and 457412.4.peg.688) or (457412.4.peg.3004 and 457412.4.peg.3005 and 457412.4.peg.3124) or (457412.4.peg.3124 and 457412.4.peg.686 and 457412.4.peg.688)